One subsystem of Path2Models BMID000000142259, a genome-scale metabolic model of Edwardsiella tarda C07-087: 14 reactions and 11 genes.
The model assigns no subsystems; reactions are grouped by the KEGG pathway of their KEGG reaction, so a group may be only a fragment of its pathway. Arrows are two-way because the pipeline did not curate directions.

reaction | equation | compartment | EC | gene rule | PMID
UDP-N-acetylmuramoyl-L-alanyl-D-glutamyl-meso-2,6-diaminoheptanedioate:D-alanyl-D-alanine ligase(ADP-forming) | H(+) + UDP-N-acetylmuramoyl-L-alanyl-D-glutamyl-6-carboxy-L-lysyl-D-alanyl-D-alanine + ADP + phosphate <=> UDP-N-acetylmuramoyl-L-alanyl-D-gamma-glutamyl-meso-2,6-diaminoheptanedioate(4-) + ATP + D-alanyl-D-alanine | intracellular | 6.3.2.10, 6.3.2.15 | ETAC_03065 | -
D-alanine:D-alanine ligase (ADP-forming) | H(+) + D-alanyl-D-alanine + ADP + phosphate <=> 2 D-alanine zwitterion + ATP | intracellular | 6.3.2.4 | ETAC_03095 or ETAC_16085 | -
UDP-N-acetylmuramoyl-L-alanyl-D-glutamyl-L-lysine:alanyl-D-alanine ligase (ADP-forming) | H(+) + ADP + UDP-N-acetyl-alpha-D-muramoyl-L-alanyl-gamma-D-glutamyl-L-lysyl-D-alanyl-D-alanine + phosphate <=> ATP + D-alanyl-D-alanine + UDP-N-acetylmuramoyl-L-alanyl-D-gamma-glutamyl-L-lysine(3-) | intracellular | 6.3.2.10 | ETAC_03065 | -
UDP-N-acetylmuramoyl-L-alanyl-D-glutamate:(L)-meso-2,6-diaminoheptanedioate gamma-ligase (ADP-forming) | H(+) + UDP-N-acetylmuramoyl-L-alanyl-D-gamma-glutamyl-meso-2,6-diaminoheptanedioate(4-) + ADP + phosphate <=> ATP + meso-2,6-diaminopimelic acid dizwitterion + UDP-N-acetylmuramoyl-L-alanyl-D-glutamate(4-) | intracellular | 6.3.2.13 | ETAC_03060 | -
UDP-N-acetylmuramoyl-L-alanine:D-glutamate ligase(ADP-forming) | H(+) + ADP + phosphate + UDP-N-acetylmuramoyl-L-alanyl-D-glutamate(4-) <=> UDP-N-acetylmuramoyl-L-alaninate(3-) + ATP + D-glutamate | intracellular | 6.3.2.9 | ETAC_03075 | -
UDP-N-acetylmuramate:L-alanine ligase (ADP-forming) | H(+) + UDP-N-acetylmuramoyl-L-alaninate(3-) + ADP + phosphate <=> ATP + L-alanine zwitterion + UDP-N-acetyl-alpha-D-muramate | intracellular | 6.3.2.8 | ETAC_03090 | -
UDP-N-acetylmuramate:NADP+ oxidoreductase | H(+) + NADH(2-) + UDP-N-acetyl-3-O-(1-carboxylatovinyl)-alpha-D-glucosamine <=> UDP-N-acetyl-alpha-D-muramate + NAD(+) | intracellular | 1.1.1.158 | ETAC_00670 | -
UDP-N-acetylmuramate:NADP+ oxidoreductase | H(+) + UDP-N-acetyl-3-O-(1-carboxylatovinyl)-alpha-D-glucosamine + NADPH <=> NADP(+) + UDP-N-acetyl-alpha-D-muramate | intracellular | 1.1.1.158 | ETAC_00670 | -
undecaprenyl-diphosphate phosphohydrolase | H2O + Undecaprenyl diphosphate <=> H(+) + ditrans,octacis-undecaprenyl phosphate + phosphate | intracellular | 3.6.1.27 | ETAC_02240 | -
UDPMurAc(oyl-L-Ala-D-gamma-Glu-L-Lys-D-Ala-D-Ala):undecaprenyl-phosphate phospho-N-acetylmuramoyl-pentapeptide-transferase | undecaprenyldiphosphonato-N-acetylmuramoyl-L-alanyl-D-gamma-glutamyl-L-lysyl-D-alanyl-D-alanine + UMP(2-) <=> UDP-N-acetyl-alpha-D-muramoyl-L-alanyl-gamma-D-glutamyl-L-lysyl-D-alanyl-D-alanine + ditrans,octacis-undecaprenyl phosphate | intracellular | 2.7.8.13 | ETAC_03070 | -
UDP-N-acetylmuramoyl-L-alanyl-gamma-D-glutamyl-meso-2,6-diaminopimeloyl-D-alanyl-D-alanine:undecaprenyl-phosphate phospho-N-acetylmuramoyl-pentapeptide-transferase | UDP-N-acetylmuramoyl-L-alanyl-D-glutamyl-6-carboxy-L-lysyl-D-alanyl-D-alanine + ditrans,octacis-undecaprenyl phosphate <=> N-acetylmuramoyl-L-alanyl-D-glutamyl-meso-2,6-diaminopimelyl-D-alanyl-D-alanine-diphosphoundecaprenol + UMP(2-) | intracellular | 2.7.8.13 | ETAC_03070 | -
UDP-N-acetyl-D-glucosamine:undecaprenyl-diphospho-N-acetylmuramoyl-L-alanyl-gamma-D-glutamyl-meso-2,6-diaminopimeloyl-D-alanyl-D-alanine 4-beta-N-acetylglucosaminlytransferase | H(+) + N-acetylmuramoyl-L-alanyl-D-glutamyl-meso-2,6-diaminopimelyl-D-alanyl-D-alanine-diphosphoundecaprenyl-N-acetylglucosamine + UDP <=> N-acetylmuramoyl-L-alanyl-D-glutamyl-meso-2,6-diaminopimelyl-D-alanyl-D-alanine-diphosphoundecaprenol + UDP-N-acetyl-alpha-D-glucosamine(2-) | intracellular | 2.4.1.227 | ETAC_03085 | -
Phosphoenolpyruvate:UDP-N-acetyl-D-glucosamine 1-carboxyvinyl-transferase | UDP-N-acetyl-alpha-D-glucosamine(2-) + phosphoenolpyruvate <=> UDP-N-acetyl-3-O-(1-carboxylatovinyl)-alpha-D-glucosamine + phosphate | intracellular | 2.5.1.7 | ETAC_02475 | -
UDP-N-acetyl-D-glucosamine:N-acetyl-alpha-D-muramyl(oyl-L-Ala-gamma-D-Glu-L-Lys-D-Ala-D-Ala)-diphosphoundecaprenol 4-beta-N-acetylglucosaminlytransferase | H(+) + undecaprenyldiphosphonato-N-acetyl-(N-acetylglucosaminyl)muramoyl-L-alanyl-gamma-D-glutamyl-L-lysyl-D-alanyl-D-alanine + UDP <=> undecaprenyldiphosphonato-N-acetylmuramoyl-L-alanyl-D-gamma-glutamyl-L-lysyl-D-alanyl-D-alanine + UDP-N-acetyl-alpha-D-glucosamine(2-) | intracellular | 2.4.1.227 | ETAC_03085 | -

Genes: ETAC_03065, ETAC_03060, ETAC_03090, ETAC_03075, ETAC_03095, ETAC_16085, ETAC_02475, ETAC_00670, ETAC_02240, ETAC_03085, ETAC_03070

Subsystem: Peptidoglycan biosynthesis